Methanosarcina_barkeri_str._fusaro_SEED_model (yw595/SEED): Propanoate metabolism
Organism: Methanosarcina barkeri str. Fusaro
3 reactions and 4 genes.
The model file names no subsystems; reactions are grouped by the subsystem or pathway that their identifiers have in BiGG, VMH, KEGG or MetaCyc, so a group may be only a fragment of its pathway.

reaction | equation | compartment | EC | gene rule | PMID
Propanoate:CoA ligase (ADP-forming) | ATP + CoA + Propionate ⇌ ADP + Phosphate + Propionyl-CoA | cytosol | 6.2.1.13 | MBd4918 | -
Propan-2-ol:NADP+ oxidoreductase | NADPH + H+ + Acetone ⇌ NADP + 2-Propanol | cytosol | 1.1.1.80 | (MBd1136orMBd4615)orMBd4595 | -
ATP:acetate phosphotransferase | ATP + H+ + Propionate ⇌ ADP + Propionyl phosphate | cytosol | 2.7.2.1 | MBd2981 | -

Genes: MBd4918, MBd1136orMBd4615, orMBd4595, MBd2981